Cysteine and methionine metabolism in an organism or community that the file does not name
Subsystem of Model Exported from COBRA Toolbox (emilpaulitz/PCM), a genome-scale metabolic model of an organism or community that the file does not name. It holds 24 reactions and 16 genes.

reaction | equation | compartment | EC | gene rule | PMID
ATP:L-aspartate 4-phosphotransferase | Adenosine 5-triphosphate + Aspartate → Adenosine 5-diphosphate + Aspartyl-4-phosphate | chloroplast | 2.7.2.4 | ATBur_0_1G37760 or ATBur_0_3G11090 or ATBur_0_4G27040 or ATBur_0_5G21210 | -
L-Aspartate-4-semialdehyde:NADP+ oxidoreductase (phosphorylating) | Nicotinamide adenine dinucleotide phosphate + Orthophosphate + Aspartate 4-semialdehyde ⇌ Nicotinamide adenine dinucleotide phosphate - reduced + H+, proton + Aspartyl-4-phosphate | chloroplast | 1.2.1.11 | - | -
L-Cysteine:2-oxoglutarate aminotransferase | alpha-Ketoglutarate, 2-Oxoglutarate + H+, proton + Cysteine ⇌ Glutamate + Mercaptopyruvate | chloroplast | 2.6.1.1 | ATBur_0_2G21850 or ATBur_0_4G39080 | -
3-Phosphoserine:2-oxoglutarate aminotransferase | alpha-Ketoglutarate, 2-Oxoglutarate + O-Phosphoserine ⇌ Glutamate + 3-Phosphohydroxypyruvate | chloroplast | 2.6.1.52 | ATBur_0_2G17510 or ATBur_0_4G42820 | -
3-Phospho-D-glycerate:NAD+ 2-oxidoreductase | Nicotinamide adenine dinucleotide + 3-Phosphoglycerate ⇌ Nicotinamide adenine dinucleotide - reduced + H+, proton + 3-Phosphohydroxypyruvate | chloroplast | 1.1.1.95 | ATBur_0_1G26330 or ATBur_0_3G28710 or ATBur_0_4G41400 | -
L-Homoserine:NAD+ oxidoreductase | Nicotinamide adenine dinucleotide + Homoserine ⇌ Nicotinamide adenine dinucleotide - reduced + H+, proton + Aspartate 4-semialdehyde | chloroplast | 1.1.1.3 | ATBur_0_1G37760 or ATBur_0_4G27040 | -
L-homoserine:NADP+ oxidoreductase | Nicotinamide adenine dinucleotide phosphate + Homoserine ⇌ Nicotinamide adenine dinucleotide phosphate - reduced + H+, proton + Aspartate 4-semialdehyde | chloroplast | 1.1.1.3 | ATBur_0_1G37760 or ATBur_0_4G27040 | -
O-phospho-L-serine:hydrogen-sulfide 2-amino-2-carboxyethyltransferase | H+, proton + Hydrosulfide + O-Phosphoserine → Orthophosphate + Cysteine | chloroplast | 2.5.1.47 | ATBur_0_2G42440 | -
CTH synthase | Cysteine + O-Phosphohomoserine → Orthophosphate + Cystathionine | chloroplast | 2.5.1.48 | ATBur_0_3G10130 | -
O-succinyl-L-homoserine succinate-lyase (adding cysteine) | Cysteine + O-Succinyl-L-homoserine ⇌ Cystathionine + Succinate | chloroplast | 2.5.1.48 | - | -
L-serine hydro-lyase (adding homocysteine; L-cystathionine-forming) | Serine + Homocysteine ⇌ H2O, water + Cystathionine | chloroplast | 4.2.1.22 | - | -
D-cysteine sulfide-lyase (deaminating; pyruvate-forming) | H2O, water + D-Cysteine → Ammonia + Pyruvate + H+, proton + Hydrosulfide | chloroplast | 4.4.1.15 | - | -
O4-succinyl-L-homoserine:hydrogen sulfide S-(3-amino-3-carboxypropyl)transferase; | H+, proton + Hydrosulfide + O-Succinyl-L-homoserine → Homocysteine + Succinate | chloroplast | 2.5.1.48 | - | -
5-Methyltetrahydropteroyltri-L-glutamate:L-homocysteine S-methyltransferase | Homocysteine + 5-Methyltetrahydropteroyltri-L-glutamate → L-Methionine + Tetrahydropteroyltri-L-glutamate | chloroplast | 2.1.1.14 | ATBur_0_5G28500 | -
ATP:L-methionine S-adenosyltransferase | H2O, water + Adenosine 5-triphosphate + L-Methionine → Orthophosphate + Diphosphate, Pyrophosphate + S-Adenosylmethionine | chloroplast | 2.5.1.6 | - | -
succinyl-CoA:L-homoserine O-succinyltransferase | H+, proton + Homoserine + Succinyl-CoA ⇌ Coenzyme A + O-Succinyl-L-homoserine | chloroplast | 2.3.1.46 | - | -
O-succinyl-L-homoserine succinate-lyase (deaminating; 2-oxobutanoate-forming) | H2O, water + O-Succinyl-L-homoserine → Ammonia + 2-Oxobutanoate + Succinate | chloroplast | 2.5.1.48 | - | -
O3-acetyl-L-serine:hydrogen-sulfide 2-amino-2-carboxyethyltransferase; | Hydrosulfide + O-Acetyl-L-serine → Acetate + Cysteine | chloroplast | 2.5.1.47 | ATBur_0_2G42440 | -
cysteine racemase | Cysteine → D-Cysteine | chloroplast | 5.1.1.10 | - | -
S-adenosyl-L-homocysteine hydrolase | H2O, water + Adenosylhomocysteine → Homocysteine + Adenosine | chloroplast | 3.13.2.1 | - | -
3-mercaptopyruvate:sulfide sulfurtransferase | Mercaptopyruvate + Thioredoxin → Pyruvate + 2 H+, proton + Hydrosulfide + Thioredoxin disulfide | chloroplast | 2.8.1.2 | - | -
H-Ser kinase | Adenosine 5-triphosphate + Homoserine → Adenosine 5-diphosphate + H+, proton + O-Phosphohomoserine | chloroplast | 2.7.1.39 | ATBur_0_2G17160 | -
O-acetyl-L-serine:thiosulfate 2-amino-2-carboxyethyltransferase | O-Acetyl-L-serine + Thiosulfate → Acetate + H+, proton + S-Sulfo-L-cysteine | chloroplast | 2.5.1.144 | At3g03630 | -
L-serine hydro-lyase | Serine → H2O, water + Dehydroalanine | chloroplast | 4.3.1.17 | - | -

Genes: ATBur_0_1G37760, ATBur_0_3G11090, ATBur_0_4G27040, ATBur_0_5G21210, ATBur_0_2G21850, ATBur_0_4G39080, ATBur_0_2G42440, ATBur_0_1G26330, ATBur_0_3G28710, ATBur_0_4G41400, ATBur_0_2G17510, ATBur_0_4G42820, ATBur_0_5G28500, ATBur_0_3G10130, ATBur_0_2G17160, At3g03630